A KEGG organism pathway
Organism: Enterobacter sp. LU1 (Prokaryotes > Bacteria > Enterobacteria > Enterobacter)
Projected from a reference pathway through KEGG orthologs, so not all of it need apply to this organism.
Only part of this genome's gene assignments is listed here.

[Genes]
icd (FZF21_01310): isocitrate dehydrogenase [K00031; EC 1.1.1.42]
fadD (FZF21_19630): long-chain-fatty-acid---CoA ligase [K01897; EC 6.2.1.3]
nudC (FZF21_08685): NAD+ diphosphatase [K03426; EC 3.6.1.22]
katE (FZF21_01015): catalase [K03781; EC 1.11.1.6]
sodB (FZF21_00530): superoxide dismutase, Fe-Mn family [K04564; EC 1.15.1.1]
sodA (FZF21_10615): superoxide dismutase, Fe-Mn family [K04564; EC 1.15.1.1]
sodC (FZF21_00480): superoxide dismutase, Cu-Zn family [K04565; EC 1.15.1.1]

The pathway described above: Peroxisome - Enterobacter sp. LU1
KEGG pathway entl04146
Class: Cellular Processes > Transport and catabolism
